Starch and sucrose metabolism in Lactobacillus crispatus CTV 05
Subsystem of AGORA2 Lactobacillus crispatus CTV 05, a genome-scale metabolic model of Lactobacillus crispatus CTV 05, version 2.01. It holds 16 reactions and 17 genes.
Reactions are grouped by the subsystem they have in other AGORA2 strains.

1. Maltodextrin glucosidase (dextrin), EC 3.2.1.20
   Dextrin + 5 H2O => 6 D-glucose  (cytoplasm)
   Genes: LBKG_RS09350
   MetaNetX MNXR94314

2. Maltose phosphorylase, EC 2.4.1.8
   Maltose + phosphate <=> beta D-Glucose 1-phosphate + D-glucose  (cytoplasm)
   Genes: (LBKG_RS09340 and (WP_005728198.1 or LBKG_RS09340)) or WP_005718806.1
   MetaNetX MNXR93724

3. alpha,alpha-Trehalose:orthophosphate beta-D-glucosyltransferase, EC 2.4.1.64
   phosphate + Trehalose <=> beta D-Glucose 1-phosphate + D-glucose  (cytoplasm)
   Genes: (WP_005728198.1 or LBKG_RS09340) and LBKG_RS09340
   MetaNetX MNXR93767

4. Sucrose:sucrose 1F-beta-D-fructosyltransferase
   2 Sucrose <=> 1F-beta-D-Fructosylsucrose + D-glucose  (cytoplasm)
   Genes: LBKG_RS11590 or E6A57_RS02715 [WP_005722468.1]

5. beta-fructofuranosidase, EC 3.2.1.26
   H2O + Sucrose 6-phosphate => D-Fructose + D-Glucose 6-phosphate  (cytoplasm)
   MetaNetX MNXR82862

6. 3 phospho D glyceroyl phosphate alpha D glucose 1 phosphate 6 phosphotransferase
   3-Phospho-D-glyceroyl phosphate + D-Glucose 1-phosphate <=> 3-Phospho-D-glycerate + Alpha-D-Glucose 1,6-bisphosphate  (cytoplasm)
   Genes: LBKG_RS03065 or pfkA [WP_005720158.1]
   MetaNetX MNXR33785

7. Isomaltose 6-alpha-D-glucanohydrolase, EC 3.2.1.10
   H2O + Isomaltose, Brachiose => 2 D-glucose  (cytoplasm)
   Genes: LBKG_RS09350
   MetaNetX MNXR93734

8. maltose-6-phosphate hydrolase, EC 3.2.1.122
   H2O + Maltose 6-phosphate => D-Glucose 6-phosphate + D-glucose  (cytoplasm)
   Genes: LBKG_RS00405
   MetaNetX MNXR93691

9. Maltodextrin glucosidase (maltoheptaose), EC 3.2.1.1
   H2O + maltoheptaose => D-glucose + Maltohexaose  (cytoplasm)
   Genes: LBKG_RS09350
   MetaNetX MNXR94230

10. Maltodextrin glucosidase (maltohexaose), EC 3.2.1.1
   H2O + Maltohexaose => D-glucose + maltopentaose  (cytoplasm)
   Genes: LBKG_RS09350
   MetaNetX MNXR94229

11. Maltodextrin glucosidase (maltopentaose), EC 3.2.1.1
   H2O + maltopentaose => D-glucose + Maltotetraose  (cytoplasm)
   Genes: LBKG_RS09350
   MetaNetX MNXR93798

12. Maltodextrin glucosidase (maltotetraose), EC 3.2.1.1
   H2O + Maltotetraose => D-glucose + maltotriose  (cytoplasm)
   Genes: LBKG_RS09350
   MetaNetX MNXR94228

13. Maltodextrin Glucosidase (Maltotriose), EC 3.2.1.20
   H2O + maltotriose => D-glucose + Maltose  (cytoplasm)
   Genes: LBKG_RS09350
   MetaNetX MNXR101619

14. Alpha-Glucosidase, EC 3.2.1.20
   H2O + Maltose => 2 D-glucose  (cytoplasm)
   Genes: LBKG_RS09350 or WP_005727474.1 or WP_005727445.1 or LBKG_RS01510 or WP_005725635.1 or LBKG_RS00490 or WP_005725632.1
   KEGG R00028; MetaNetX MNXR101350

15. maltose O-acetyltransferase, EC 2.3.1.79
   Acetyl-CoA + Maltose <=> Acetyl-maltose + CoA  (cytoplasm)
   Genes: LBKG_RS10865
   MetaNetX MNXR3392

16. trehalose-6-phosphate hydrolase, EC 3.2.1.93
   H2O + alpha,alpha-Trehalose 6-phosphate => D-Glucose 6-phosphate + D-glucose  (cytoplasm)
   Genes: LBKG_RS03870
   MetaNetX MNXR93690

Genes: LBKG_RS09350, LBKG_RS03065, pfkA, WP_005727474.1, WP_005727445.1, LBKG_RS01510, WP_005725635.1, LBKG_RS00490, WP_005725632.1, LBKG_RS00405, LBKG_RS10865, LBKG_RS09340, WP_005728198.1, WP_005718806.1, LBKG_RS11590, E6A57_RS02715, LBKG_RS03870